Triacylglycerol metabolism TG(14:0/14:1(9Z)/18:0) (PW007724)

Organism: Saccharomyces cerevisiae S288C
Source: YMDB

Proteins
Diacylglycerol O-acyltransferase 1 (DGA1, YOR245C, Q08650); Probable 1-acyl-sn-glycerol-3-phosphate acyltransferase (SLC1, YDL052C, P33333); Glycerol-3-phosphate O-acyltransferase 1 (GPT1, YBL011W, P32784); Glycerol-3-phosphate O-acyltransferase 2 (GPT2, YKR067W, P36148); Lysophospholipid acyltransferase (ALE1, YOR175C, Q08548); CTP-dependent diacylglycerol kinase 1 (DGK1, YOR311C, Q12382); Sterol esterase TGL1 (TGL1, YKL140W, P34163); Lipase 2 (TGL2, YDR058C, P54857); Lipase 3 (TGL3, YMR313C, P40308); Lipase 5 (TGL5, YOR081C, Q12043); Lipase 4 (TGL4, YKR089C, P36165); Monoglyceride lipase (YJU3, YKL094W, P28321); Phosphatidic acid phosphohydrolase 1 (PAH1, YMR165C, P32567); Lysophosphatidic acid:oleoyl-CoA acyltransferase 1 (LOA1, YPR139C, Q06508)

Metabolites
Coenzyme A; CDP; Palmitic acid; Glycerol 3-phosphate; Cytidine triphosphate; Glycerol; cerotic acid; hydron; water; phosphate; PA(16:0/16:1(9Z)); DG(14:0/18:0/0:0); LPA(14:0/0:0); PA(14:0/18:0); TG(14:0/14:1(9Z)/18:0); MG(14:1(9Z)/0:0/0:0)

Reactions of these enzymes among the pathway's metabolites
1. DG(14:0/18:0/0:0) + Cytidine triphosphate => PA(14:0/18:0) + Hydrogen Ion + CDP; enzyme: CTP-dependent diacylglycerol kinase 1 (DGK1)
2. PA(14:0/18:0) + Water => DG(14:0/18:0/0:0) + Phosphate; enzyme: Phosphatidic acid phosphohydrolase 1 (PAH1)
3. DG(14:0/18:0/0:0) + water => hydron + Palmitic acid + MG(14:1(9Z)/0:0/0:0); enzyme: Lipase 3 (TGL3)
4. MG(14:1(9Z)/0:0/0:0) + water => Palmitic acid + hydron + Glycerol; enzyme: Monoglyceride lipase (YJU3)